Saccharomyces cerevisiae_ActSeekN-O-2881.031673918169 (SandraCastilloPriego/CarveFungi): Glutathione metabolism
Organism: Saccharomyces cerevisiae
10 reactions and 11 genes.
The model file names no subsystems; reactions are grouped by the subsystem or pathway that their identifiers have in BiGG, VMH, KEGG or MetaCyc, so a group may be only a fragment of its pathway.

1. Isocitrate:NADP+ oxidoreductase (decarboxylating) (1.1.1.42) (UF00251_C)
   isocitric acid + NADP(3-) -> 2-oxoglutarate + CO2 + NADPH(4-)  (cytosol)
   Genes: NP_014389.3 or NP_013275.1

2. Isocitrate:NADP+ oxidoreductase (decarboxylating) (1.1.1.42) (UF00251_M)
   isocitric acid + NADP(3-) -> 2-oxoglutarate + CO2 + NADPH(4-)  (mitochondrion)
   Genes: NP_010217.1

3. glutathione:NADP+ oxidoreductase (1.8.1.7) (UF00812_M)
   oxidized glutathione + H+ + NADPH(4-) -> 2 reduced glutathione + NADP(3-)  (mitochondrion)
   Genes: NP_015234.1

4. glutathione:hydrogen-peroxide oxidoreductase (1.11.1.9) (UF00317_C)
   2 reduced glutathione + hydrogen peroxide -> oxidized glutathione + 2 H2O  (cytosol)
   Genes: NP_012899.3 or NP_010801.1 or NP_009895.1

5. glutathione:hydrogen-peroxide oxidoreductase (1.11.1.9) (UF00317_X)
   2 reduced glutathione + hydrogen peroxide -> oxidized glutathione + 2 H2O  (peroxisome)

6. glutathione:NADP+ oxidoreductase (1.8.1.7) (UF00812_X)
   oxidized glutathione + H+ + NADPH(4-) -> 2 reduced glutathione + NADP(3-)  (peroxisome)

7. L-cysteinylglycine dipeptidase (3.4.11.1|3.4.11.2|3.4.11.23|3.4.13.-) (UF01750_C), EC 3.4.13.18
   L-cysteinylglycine zwitterion + H2O <-> L-cysteine zwitterion + glycine zwitterion  (cytosol)
   Genes: NP_116702.1

8. L-glutamate:L-cysteine gamma-ligase (ADP-forming) (6.3.2.2) (UF02364_C)
   ATP(4-) + L-cysteine zwitterion + L-glutamate -> ADP(3-) + L-gamma-glutamyl-L-cysteinate(1-) + H+ + phosphate  (cytosol)
   Genes: NP_012434.1

9. gamma-L-glutamyl-L-cysteine:glycine ligase (ADP-forming) (6.3.2.3) (UF02365_C)
   ATP(4-) + L-gamma-glutamyl-L-cysteinate(1-) + glycine zwitterion -> ADP(3-) + reduced glutathione + phosphate  (cytosol)
   Genes: NP_014593.1

10. glutathione gamma-glutamylaminopeptidase (3.4.19.13) (UF01751_C)
   reduced glutathione + H2O -> L-cysteinylglycine zwitterion + L-glutamate + H+  (cytosol)
   Genes: NP_013402.1